# Nitrotoluene degradation - Vibrio cholerae O1 2012EL-2176
KEGG pathway vcq00633
Organism: Vibrio cholerae O1 2012EL-2176 (Prokaryotes > Bacteria > other Gammaproteobacteria > Vibrio)
Derived from the reference map by orthology, which does not show that the pathway is active here.
Class: Metabolism > Xenobiotics biodegradation and metabolism

## Reactions
- Trinitrotoluene => 4-Hydroxylamino-2,6-dinitrotoluene. Trinitrotoluene + 2 NADPH + 2 H+ <=> 4-Hydroxylamino-2,6-dinitrotoluene + 2 NADP+ + H2O (R08014, EC 1.-.-.-). Catalysed by N-ethylmaleimide reductase: EN18_03230, EN18_03250.
- Trinitrotoluene => 4-Hydroxylamino-2,6-dinitrotoluene. Trinitrotoluene + 2 NADH + 2 H+ <=> 4-Hydroxylamino-2,6-dinitrotoluene + 2 NAD+ + H2O (R08017, EC 1.-.-.-). Catalysed by N-ethylmaleimide reductase: EN18_03230, EN18_03250.
- Trinitrotoluene => 2-Hydroxylamino-4,6-dinitrotoluene. Trinitrotoluene + 2 NADH + 2 H+ <=> 2-Hydroxylamino-4,6-dinitrotoluene + 2 NAD+ + H2O (R08042, EC 1.-.-.-). Catalysed by N-ethylmaleimide reductase: EN18_03230, EN18_03250.
